Path2Models BMID000000141032: Arachidonic acid metabolism
Organism: Ralstonia solanacearum (strain GMI1000)
4 reactions and 9 genes.
The model assigns no subsystems; reactions are grouped by the KEGG pathway of their KEGG reaction, so a group may be only a fragment of its pathway. Arrows are two-way because the pipeline did not curate directions.

reaction | equation | compartment | EC | gene rule | PMID
MNXR17089_i: Glutathione: 15-HPETE oxidoreductase | 15(S)-HPETE(1-) + 2 glutathione ⇌ glutathione disulfide(2-) + H2O + 15(S)-HETE(1-) | intracellular | 1.11.1.9 | RSc0307 or RSc2674 | -
MNXR60350_i: Glutathione: 5-HPETE oxidoreductase | 2 glutathione + 5(S)-HPTE ⇌ glutathione disulfide(2-) + H2O + 5-hydroxy-6E,8Z,11Z,14Z-icosatetraenoate | intracellular | 1.11.1.9 | RSc0307 or RSc2674 | -
MNXR59551_i: (5-Glutamyl)-peptide:amino-acid 5-glutamyltransferase | H(+) + an L-amino acid + leukotriene C4 ⇌ 5-L-glutamyl amino acid + leukotriene D4 | intracellular | 2.3.2.2 | RSc2501 or RSc2921 or RSp0274 or MetaCyc_GCVU_3778_MONOMER or MetaCyc_GCVU_2543_MONOMER or MetaCyc_GCVU_2969_MONOMER | -
MNXR3343_i: R05055 | H2O + leukotriene D4 ⇌ leukotriene E4(1-) + glycine | intracellular | 2.3.2.-, 2.3.2.2, 3.4.13.19, 3.4.14.6 | MetaCyc_GCVU_3559_MONOMER | -

Genes: RSc0307, RSc2674, RSc2501, RSc2921, RSp0274, MetaCyc_GCVU_3778_MONOMER, MetaCyc_GCVU_2543_MONOMER, MetaCyc_GCVU_2969_MONOMER, MetaCyc_GCVU_3559_MONOMER